One subsystem of azospira_genomic (mishakula-group/community_sampling), a genome-scale metabolic model of an organism or community that the file does not name: 31 reactions.
The model file names no subsystems; reactions are grouped by the subsystem or pathway that their identifiers have in BiGG, VMH, KEGG or MetaCyc, so a group may be only a fragment of its pathway.

- D-Glucose0 [oryzae_c] + ATP0 [oryzae_c] + 0.01 oryzae_HEX1_oryzae_c upper bound [fraction_reaction] => H+0 [oryzae_c] + ADP0 [oryzae_c] + D-glucose-6-phosphate0 [oryzae_c]. ATP:D-glucose 6-phosphotransferase (EC 2.7.1.1, 2.7.1.2), no gene assigned.
- D-Glucose0 [oryzae_c] + ITP0 [oryzae_c] + 0.01 oryzae_r0354_oryzae_c upper bound [fraction_reaction] => H+0 [oryzae_c] + D-glucose-6-phosphate0 [oryzae_c] + IDP0 [oryzae_c]. ITP:D-glucose 6-phosphotransferase (EC 2.7.1.1, 2.7.1.2), no gene assigned.
- ATP0 [oryzae_c] + D-Fructose0 [oryzae_c] + 0.01 oryzae_rxn00547_oryzae_c0_oryzae_c upper bound [fraction_reaction] => H+0 [oryzae_c] + ADP0 [oryzae_c] + D-fructose-6-phosphate0 [oryzae_c]. ATP:D-fructose 6-phosphotransferase (EC 2.7.1.4), no gene assigned.
- ITP0 [oryzae_c] + D-Fructose0 [oryzae_c] + 0.01 oryzae_rxn00635_oryzae_c0_oryzae_c upper bound [fraction_reaction] => H+0 [oryzae_c] + IDP0 [oryzae_c] + D-fructose-6-phosphate0 [oryzae_c]. ITP:D-fructose 6-phosphotransferase (EC 2.7.1.1, 2.7.1.2), no gene assigned.
- D-Glucose0 [oryzae_c] + dATP0 [oryzae_c] + 0.01 oryzae_r0355_oryzae_c upper bound [fraction_reaction] => H+0 [oryzae_c] + D-glucose-6-phosphate0 [oryzae_c] + dADP0 [oryzae_c]. dATP:D-glucose 6-phosphotransferase (EC 2.7.1.1, 2.7.1.2), no gene assigned.
- D-Fructose0 [oryzae_c] + dATP0 [oryzae_c] + 0.01 oryzae_rxn00842_oryzae_c0_oryzae_c upper bound [fraction_reaction] => H+0 [oryzae_c] + D-fructose-6-phosphate0 [oryzae_c] + dADP0 [oryzae_c]. dATP:D-fructose 6-phosphotransferase (EC 2.7.1.1, 2.7.1.2), no gene assigned.
- ATP0 [oryzae_c] + D-Mannose0 [oryzae_c] + 0.01 oryzae_AM6PTh_oryzae_c upper bound [fraction_reaction] => H+0 [oryzae_c] + ADP0 [oryzae_c] + D-mannose-6-phosphate0 [oryzae_c]. ATP:D-mannose 6-phosphotransferase (EC 2.7.1.7), no gene assigned.
- ITP0 [oryzae_c] + D-Mannose0 [oryzae_c] + 0.01 oryzae_r0360_oryzae_c upper bound [fraction_reaction] => H+0 [oryzae_c] + IDP0 [oryzae_c] + D-mannose-6-phosphate0 [oryzae_c]. ITP:D-mannose 6-phosphotransferase (EC 2.7.1.1, 2.7.1.2), no gene assigned.
- dATP0 [oryzae_c] + D-Mannose0 [oryzae_c] + 0.01 oryzae_r0361_oryzae_c upper bound [fraction_reaction] => H+0 [oryzae_c] + D-mannose-6-phosphate0 [oryzae_c] + dADP0 [oryzae_c]. dATP:D-mannose 6-phosphotransferase (EC 2.7.1.1, 2.7.1.2), no gene assigned.
- ATP0 [oryzae_c] + beta-D-Glucose0 [oryzae_c] + 0.01 oryzae_rxn01169_oryzae_c0_oryzae_c upper bound [fraction_reaction] => H+0 [oryzae_c] + ADP0 [oryzae_c] + beta-D-Glucose 6-phosphate0 [oryzae_c]. ATP:beta-D-glucose 6-phosphotransferase (EC 2.7.1.1, 2.7.1.2), no gene assigned.
- ATP0 [oryzae_c] + GLUM0 [oryzae_c] + 0.01 oryzae_HEX10_oryzae_c upper bound [fraction_reaction] => H+0 [oryzae_c] + ADP0 [oryzae_c] + D-Glucosamine phosphate0 [oryzae_c]. ATP:D-glucosamine 6-phosphotransferase (EC 2.7.1.1, 2.7.1.2), no gene assigned.
- ITP0 [oryzae_c] + GLUM0 [oryzae_c] + 0.01 oryzae_r0363_oryzae_c upper bound [fraction_reaction] => H+0 [oryzae_c] + IDP0 [oryzae_c] + D-Glucosamine phosphate0 [oryzae_c]. ITP:D-glucosamine 6-phosphotransferase (EC 2.7.1.1, 2.7.1.2), no gene assigned.
- dATP0 [oryzae_c] + GLUM0 [oryzae_c] + 0.01 oryzae_r0364_oryzae_c upper bound [fraction_reaction] => H+0 [oryzae_c] + D-Glucosamine phosphate0 [oryzae_c] + dADP0 [oryzae_c]. dATP:D-glucosamine 6-phosphotransferase (EC 2.7.1.1, 2.7.1.2), no gene assigned.
- ITP0 [oryzae_c] + alpha-D-Glucose0 [oryzae_c] + 0.01 oryzae_rxn15058_oryzae_c0_oryzae_c upper bound [fraction_reaction] => H+0 [oryzae_c] + IDP0 [oryzae_c] + alpha-D-Glucose 6-phosphate0 [oryzae_c]. ITP:D-glucose 6-phosphotransferase (EC 2.7.1.1, 2.7.1.2), no gene assigned.
- ITP0 [oryzae_c] + beta-D-Glucose0 [oryzae_c] + 0.01 oryzae_rxn15059_oryzae_c0_oryzae_c upper bound [fraction_reaction] => H+0 [oryzae_c] + IDP0 [oryzae_c] + beta-D-Glucose 6-phosphate0 [oryzae_c]. ITP:D-glucose 6-phosphotransferase (EC 2.7.1.1, 2.7.1.2), no gene assigned.
- ATP0 [oryzae_c] + D-Fructose0 [oryzae_c] + 0.01 oryzae_rxn15081_oryzae_c0_oryzae_c upper bound [fraction_reaction] => H+0 [oryzae_c] + ADP0 [oryzae_c] + beta-D-Fructose 6-phosphate0 [oryzae_c]. ATP:D-fructose 6-phosphotransferase (EC 2.7.1.4), no gene assigned.
- ITP0 [oryzae_c] + D-Fructose0 [oryzae_c] + 0.01 oryzae_rxn15084_oryzae_c0_oryzae_c upper bound [fraction_reaction] => H+0 [oryzae_c] + IDP0 [oryzae_c] + beta-D-Fructose 6-phosphate0 [oryzae_c]. ITP:D-fructose 6-phosphotransferase (EC 2.7.1.1, 2.7.1.2), no gene assigned.
- dATP0 [oryzae_c] + alpha-D-Glucose0 [oryzae_c] + 0.01 oryzae_rxn15148_oryzae_c0_oryzae_c upper bound [fraction_reaction] => H+0 [oryzae_c] + dADP0 [oryzae_c] + alpha-D-Glucose 6-phosphate0 [oryzae_c]. dATP:D-glucose 6-phosphotransferase (EC 2.7.1.1, 2.7.1.2), no gene assigned.
- dATP0 [oryzae_c] + beta-D-Glucose0 [oryzae_c] + 0.01 oryzae_rxn15149_oryzae_c0_oryzae_c upper bound [fraction_reaction] => H+0 [oryzae_c] + dADP0 [oryzae_c] + beta-D-Glucose 6-phosphate0 [oryzae_c]. dATP:D-glucose 6-phosphotransferase (EC 2.7.1.1, 2.7.1.2), no gene assigned.
- D-Fructose0 [oryzae_c] + dATP0 [oryzae_c] + 0.01 oryzae_rxn15150_oryzae_c0_oryzae_c upper bound [fraction_reaction] => H+0 [oryzae_c] + dADP0 [oryzae_c] + beta-D-Fructose 6-phosphate0 [oryzae_c]. dATP:D-fructose 6-phosphotransferase (EC 2.7.1.1, 2.7.1.2), no gene assigned.
- ATP0 [oryzae_c] + alpha-D-Mannose0 [oryzae_c] + 0.01 oryzae_rxn15173_oryzae_c0_oryzae_c upper bound [fraction_reaction] => H+0 [oryzae_c] + ADP0 [oryzae_c] + D-mannose-6-phosphate0 [oryzae_c]. ATP:D-mannose 6-phosphotransferase (EC 2.7.1.1, 2.7.1.2), no gene assigned.
- ATP0 [oryzae_c] + beta-D-Mannose0 [oryzae_c] + 0.01 oryzae_rxn15174_oryzae_c0_oryzae_c upper bound [fraction_reaction] => H+0 [oryzae_c] + ADP0 [oryzae_c] + D-mannose-6-phosphate0 [oryzae_c]. ATP:D-mannose 6-phosphotransferase (EC 2.7.1.1, 2.7.1.2), no gene assigned.
- ITP0 [oryzae_c] + alpha-D-Mannose0 [oryzae_c] + 0.01 oryzae_rxn15175_oryzae_c0_oryzae_c upper bound [fraction_reaction] => H+0 [oryzae_c] + IDP0 [oryzae_c] + D-mannose-6-phosphate0 [oryzae_c]. ITP:D-mannose 6-phosphotransferase (EC 2.7.1.1, 2.7.1.2), no gene assigned.
- ITP0 [oryzae_c] + beta-D-Mannose0 [oryzae_c] + 0.01 oryzae_rxn15176_oryzae_c0_oryzae_c upper bound [fraction_reaction] => H+0 [oryzae_c] + IDP0 [oryzae_c] + D-mannose-6-phosphate0 [oryzae_c]. ITP:D-mannose 6-phosphotransferase (EC 2.7.1.1, 2.7.1.2), no gene assigned.
- dATP0 [oryzae_c] + alpha-D-Mannose0 [oryzae_c] + 0.01 oryzae_rxn15180_oryzae_c0_oryzae_c upper bound [fraction_reaction] => H+0 [oryzae_c] + D-mannose-6-phosphate0 [oryzae_c] + dADP0 [oryzae_c]. dATP:D-mannose 6-phosphotransferase (EC 2.7.1.1, 2.7.1.2), no gene assigned.
- dATP0 [oryzae_c] + beta-D-Mannose0 [oryzae_c] + 0.01 oryzae_rxn15181_oryzae_c0_oryzae_c upper bound [fraction_reaction] => H+0 [oryzae_c] + D-mannose-6-phosphate0 [oryzae_c] + dADP0 [oryzae_c]. dATP:D-mannose 6-phosphotransferase (EC 2.7.1.1, 2.7.1.2), no gene assigned.
- ATP0 [oryzae_c] + alpha-D-Glucose0 [oryzae_c] + 0.01 oryzae_rxn15249_oryzae_c0_oryzae_c upper bound [fraction_reaction] => H+0 [oryzae_c] + ADP0 [oryzae_c] + alpha-D-Glucose 6-phosphate0 [oryzae_c]. ATP:alpha-D-glucose 6-phosphotransferase (EC 2.7.1.1, 2.7.1.2), no gene assigned.
- ATP0 [oryzae_c] + beta-D-Glucosamine0 [oryzae_c] + 0.01 oryzae_rxn15284_oryzae_c0_oryzae_c upper bound [fraction_reaction] => H+0 [oryzae_c] + ADP0 [oryzae_c] + D-Glucosamine phosphate0 [oryzae_c]. ATP:D-glucosamine 6-phosphotransferase (EC 2.7.1.1, 2.7.1.2), no gene assigned.
- ITP0 [oryzae_c] + beta-D-Glucosamine0 [oryzae_c] + 0.01 oryzae_rxn15287_oryzae_c0_oryzae_c upper bound [fraction_reaction] => H+0 [oryzae_c] + IDP0 [oryzae_c] + D-Glucosamine phosphate0 [oryzae_c]. ITP:D-glucosamine 6-phosphotransferase (EC 2.7.1.1, 2.7.1.2), no gene assigned.
- dATP0 [oryzae_c] + beta-D-Glucosamine0 [oryzae_c] + 0.01 oryzae_rxn15288_oryzae_c0_oryzae_c upper bound [fraction_reaction] => H+0 [oryzae_c] + D-Glucosamine phosphate0 [oryzae_c] + dADP0 [oryzae_c]. dATP:D-glucosamine 6-phosphotransferase (EC 2.7.1.1, 2.7.1.2), no gene assigned.
- ATP0 [oryzae_c] + beta-D-Fructose0 [oryzae_c] + 0.01 oryzae_rxn15435_oryzae_c0_oryzae_c upper bound [fraction_reaction] => H+0 [oryzae_c] + ADP0 [oryzae_c] + beta-D-Fructose 6-phosphate0 [oryzae_c]. ATP:D-fructose 6-phosphotransferase (EC 2.7.1.4), no gene assigned.

Subsystem: trehalose degradation II (cytosolic)